Lysine metabolism in Enterococcus faecium 9931110 4
Subsystem of AGORA2 Enterococcus faecium 9931110 4, a genome-scale metabolic model of Enterococcus faecium 9931110 4, version 2.01. It holds 7 reactions and 6 genes.

reaction | equation | compartment | EC | gene rule | PMID
4HTHDS: 4-hydroxy-tetrahydrodipicolinate synthase | L-Aspartate 4-semialdehyde + Pyruvate <-> 4-hydroxy-tetrahydrodipicolinate + H2O + H+ | cytosol | - | 1157441.3.453.peg | -
4HTHDR: 4-hydroxy-tetrahydrodipicolinate reductase | 4-hydroxy-tetrahydrodipicolinate + H+ + NADH <-> H2O + NAD+ + 2,3,4,5-Tetrahydrodipicolinate | cytosol | - | 1157441.3.454.peg | -
26DAPLLATi: L,L-diaminopimelate aminotransferase (irreversible) | L-glutamate + H2O + H+ + 2,3,4,5-Tetrahydrodipicolinate -> LL-2,6-Diaminoheptanedioate + 2-Oxoglutarate | cytosol | - | 1157441.3.455.peg | -
DAPE: diaminopimelate epimerase | LL-2,6-Diaminoheptanedioate <-> meso-2,6-Diaminoheptanedioate | cytosol | 5.1.1.7 | SI1_RS05445 | -
ACEDIPIT: Acetyl-L,L-diaminopimelate aminotransferase | 2-Oxoglutarate + N6-Acetyl-LL-2,6-diaminoheptanedioate <-> N Acetyl L 2 amino 6 oxopimelate + L-glutamate | cytosol | 2.6.1.- | 1157441.3.458.peg | -
DAPDAi: N-acetyl-L,L-diaminopimelate deacetylase irreversible | H2O + N6-Acetyl-LL-2,6-diaminoheptanedioate -> LL-2,6-Diaminoheptanedioate + Acetate | cytosol | - | 1157441.3.452_17.peg | -
LYSDC: lysine decarboxylase | H+ + L-lysine -> 1,5-Diaminopentane + CO2 | cytosol | 4.1.1.18 | - | -